A KEGG organism pathway
Organism: Carlito syrichta (Philippine tarsier) (Eukaryotes > Animals > Mammals > Primates) (part 8 of 14)
Derived from the reference map by orthology, which does not show that the pathway is active here.

Further reactions
- L-erythro-4-Hydroxyglutamate <=> L-4-Hydroxyglutamate semialdehyde. L-erythro-4-Hydroxyglutamate + NADH + H+ <=> L-4-Hydroxyglutamate semialdehyde + NAD+ + H2O (R05051, EC 1.2.1.88). Catalysed by 1-pyrroline-5-carboxylate dehydrogenase: ALDH4A1.
- L-Serine + Glyoxylate <=> Glycine + Hydroxypyruvate. L-Serine + Pyruvate <=> Hydroxypyruvate + L-Alanine (R00585, EC 2.6.1.51). Catalysed by alanine-glyoxylate transaminase / serine-glyoxylate transaminase / serine-pyruvate transaminase: AGXT.
- Pyridoxine <=> Pyridoxine phosphate. ATP + Pyridoxine <=> ADP + Pyridoxine phosphate (R01909, EC 2.7.1.35). Catalysed by pyridoxine kinase: PDXK (103270766).
- Pyridoxine <=> Pyridoxine phosphate. Pyridoxine + Orthophosphate <=> Pyridoxine phosphate + H2O (R01911, EC 3.1.3.74). Catalysed by pyridoxal phosphate phosphatase PHOSPHO2: PHOSPHO2 (103260786).
- Hydroxypyruvate <=> 2-Hydroxy-3-oxopropanoate (R01394, EC 5.3.1.22). Catalysed by hydroxypyruvate isomerase: HYI (103257014).
- Glycine <=> L-2-Amino-3-oxobutanoic acid. Acetyl-CoA + Glycine <=> CoA + L-2-Amino-3-oxobutanoic acid (R00371, EC 2.3.1.29). Catalysed by glycine C-acetyltransferase: 103263536.
- Glycine <=> L-Threonine. L-Threonine <=> Glycine + Acetaldehyde (R00751, EC 4.1.2.48). Catalysed by threonine aldolase: 103272932.
- L-Threonine <=> L-2-Amino-3-oxobutanoic acid. L-Threonine + NAD+ <=> L-2-Amino-3-oxobutanoic acid + NADH + H+ (R01465, EC 1.1.1.103). Catalysed by threonine 3-dehydrogenase: 103249783.
- L-Aspartate <=> N-Acetyl-L-aspartate. Acetyl-CoA + L-Aspartate <=> CoA + N-Acetyl-L-aspartate (R00487, EC 2.3.1.17). Catalysed by aspartate N-acetyltransferase: ASPNAT (103249834).
- L-Aspartate <=> N-Acetyl-L-aspartate. N-Acetyl-L-aspartate + H2O <=> Acetate + L-Aspartate (R00488, EC 3.5.1.15). Catalysed by aspartoacylase: ASPA (103250733).
- D-Aspartate <=> Oxaloacetate. D-Aspartate + H2O + Oxygen <=> Oxaloacetate + Ammonia + Hydrogen peroxide (R00359, EC 1.4.3.1). Catalysed by D-aspartate oxidase: DDO (103271559).
- Acetate <=> Acetyl-CoA. Acetyl-CoA + H2O <=> CoA + Acetate (R00227, EC 3.1.2.1). Catalysed by acetyl-CoA hydrolase: ACOT12 (103256160).
- Acetate <=> Acetyl adenylate. ATP + Acetate <=> Diphosphate + Acetyl adenylate (R00316, EC 6.2.1.1). Catalysed by acetyl-CoA synthetase: ACSS1, ACSS2.
- Acetyl adenylate <=> Acetyl-CoA. Acetyl adenylate + CoA <=> AMP + Acetyl-CoA (R00236, EC 6.2.1.1). Catalysed by acetyl-CoA synthetase: ACSS1, ACSS2.
- Acetaldehyde <=> Acetate. Acetaldehyde + NAD+ + H2O <=> Acetate + NADH + H+ (R00710, EC 1.2.1.3). Catalysed by aldehyde dehydrogenase (NAD+): ALDH1B1, ALDH3A2, 103272785; aldehyde dehydrogenase family 9 member A1: ALDH9A1; aldehyde dehydrogenase family 7 member A1: ALDH7A1.
- Acetaldehyde <=> Acetate. Acetaldehyde + NADP+ + H2O <=> Acetate + NADPH + H+ (R00711, EC 1.2.1.5). Catalysed by aldehyde dehydrogenase (NAD(P)+): ALDH3A1, 103276530.
- Pyruvate <=> (R)-Lactate. (R)-Lactate + 2 Ferricytochrome c <=> Pyruvate + 2 Ferrocytochrome c + 2 H+ (R00197, EC 1.1.2.4). Catalysed by D-lactate dehydrogenase (cytochrome): LDHD (103270186).
- Acetyl phosphate <=> Acetate. Acetyl phosphate + H2O <=> Acetate + Orthophosphate (R00317, EC 3.6.1.7). Catalysed by acylphosphatase: ACYP2 (103249333), ACYP1 (103266530).
- Pyruvate <=> Acetyl-CoA. Pyruvate + CoA + NAD+ <=> Acetyl-CoA + CO2 + NADH + H+ (R00209, EC 1.2.1.104). Catalysed by pyruvate dehydrogenase E1 component subunit alpha: 103256059, PDHA1 (103265992); pyruvate dehydrogenase E1 component subunit beta: PDHB (103260877); dihydrolipoyl dehydrogenase: DLD, 103257676; pyruvate dehydrogenase E2 component (dihydrolipoyllysine-residue acetyltransferase): DLAT (103268023).
- Pyruvate <=> (S)-Lactate. (S)-Lactate + NAD+ <=> Pyruvate + NADH + H+ (R00703, EC 1.1.1.27). Catalysed by L-lactate dehydrogenase: 103254060, LDHAL6A (103263028), 103263030, LDHA (103265123), LDHB (103268276), 103274775.
- Pyruvate <=> L-Cysteine. L-Cysteine + H2O <=> Hydrogen sulfide + Pyruvate + Ammonia (R00782, EC 4.4.1.1, 4.4.1.13). Catalysed by kynurenine---oxoglutarate transaminase / cysteine-S-conjugate beta-lyase / glutamine---phenylpyruvate transaminase: KYAT1, KYAT3; cystathionine gamma-lyase: CTH.
- L-Cystine <=> Thiocysteine. L-Cystine + H2O <=> Pyruvate + Ammonia + Thiocysteine (R02408, EC 4.4.1.1, 4.4.1.13). Catalysed by kynurenine---oxoglutarate transaminase / cysteine-S-conjugate beta-lyase / glutamine---phenylpyruvate transaminase: KYAT1, KYAT3; cystathionine gamma-lyase: CTH.
- L-Cysteate <=> 3-Sulfopyruvate. L-Cysteate + 2-Oxoglutarate <=> 3-Sulfopyruvate + L-Glutamate (R02433, EC 2.6.1.1). Catalysed by aspartate aminotransferase, cytoplasmic: GOT1, GOT1L1; aspartate aminotransferase, mitochondrial: GOT2.
- Pyruvate <=> Mercaptopyruvate. Mercaptopyruvate + Thioredoxin <=> Hydrogen sulfide + Pyruvate + Thioredoxin disulfide (R03105, EC 2.8.1.2). Catalysed by thiosulfate/3-mercaptopyruvate sulfurtransferase: TST (103258623).
- Mercaptopyruvate <=> L-Cysteine. L-Cysteine + 2-Oxoglutarate <=> Mercaptopyruvate + L-Glutamate (R00895, EC 2.6.1.3). Catalysed by cysteine transaminase: CISD1 (103264025).
- 3-Sulfinylpyruvate <=> 3-Sulfino-L-alanine. 3-Sulfino-L-alanine + 2-Oxoglutarate <=> 3-Sulfinylpyruvate + L-Glutamate (R02619, EC 2.6.1.1). Catalysed by aspartate aminotransferase, cytoplasmic: GOT1, GOT1L1; aspartate aminotransferase, mitochondrial: GOT2.
- 3-Sulfino-L-alanine <=> L-Cysteine. L-Cysteine + Oxygen <=> 3-Sulfino-L-alanine (R00893, EC 1.13.11.20). Catalysed by cysteine dioxygenase: CDO1 (103274883).
- L-Cysteine + [Enzyme]-cysteine <=> [Enzyme]-S-sulfanylcysteine. [Enzyme]-cysteine + L-Cysteine <=> [Enzyme]-S-sulfanylcysteine + L-Alanine (R07460, EC 2.8.1.7). Catalysed by cysteine desulfurase: 103253591, NFS1 (103276894).
- 3-Sulfino-L-alanine <=> Hypotaurine. 3-Sulfino-L-alanine <=> Hypotaurine + CO2 (R02466, EC 4.1.1.15, 4.1.1.29). Catalysed by glutamate decarboxylase: GAD2, GAD1; sulfinoalanine decarboxylase / aspartate 1-decarboxylase: GADL1, CSAD.
- Taurine <=> L-Cysteate. L-Cysteate <=> Taurine + CO2 (R01682, EC 4.1.1.15, 4.1.1.29). Catalysed by glutamate decarboxylase: GAD2, GAD1; sulfinoalanine decarboxylase / aspartate 1-decarboxylase: GADL1, CSAD.
- Hypotaurine <=> Taurine. Hypotaurine + NADPH + H+ + Oxygen <=> Taurine + NADP+ + H2O (R12959, EC 1.8.1.-). Catalysed by dimethylaniline monooxygenase (N-oxide forming) / hypotaurine monooxygenase: 103263435, 103263436, 103263437, 103263440, 103263841, 103263843, 103263847, FMO5 (103266118), 103274676, 103274677.
- Mercaptopyruvate <=> L-Cysteine. L-Cysteine + 2-Oxoglutarate <=> Mercaptopyruvate + Glutamate (R00896, EC 2.6.1.1). Catalysed by aspartate aminotransferase, cytoplasmic: GOT1, GOT1L1; aspartate aminotransferase, mitochondrial: GOT2.
- Phosphoenolpyruvate <=> Pyruvate. Nucleoside triphosphate + Pyruvate <=> NDP + Phosphoenolpyruvate (R02320, EC 2.7.1.40). Catalysed by pyruvate kinase: PKM; pyruvate kinase isozymes R/L: PKLR.
- Oxaloacetate <=> L-Aspartate. L-Aspartate + H2O + Oxygen <=> Oxaloacetate + Ammonia + Hydrogen peroxide (R00357, EC 1.4.3.2). Catalysed by L-amino-acid oxidase: IL4I1.
- 2-Oxoglutarate <=> Succinyl-CoA. 2-Oxoglutarate + CoA + NAD+ <=> Succinyl-CoA + CO2 + NADH + H+ (R08549, EC 1.2.1.105). Catalysed by 2-oxoglutarate dehydrogenase E1 component: OGDHL, OGDH; dihydrolipoyl dehydrogenase: DLD, 103257676; 2-oxoglutarate dehydrogenase E2 component (dihydrolipoamide succinyltransferase): DLST.
- D-Glutamate <=> D-Glutamine. D-Glutamine + H2O <=> D-Glutamate + Ammonia (R01579, EC 3.5.1.2). Catalysed by glutaminase: GLS, GLS2.
- D-Glutamate <=> 5-Oxo-D-proline. D-Glutamate <=> 5-Oxo-D-proline + H2O (R01583, EC 4.2.1.48). Catalysed by D-glutamate cyclase: DGLUCY (103275586).
- trans,trans-Farnesyl diphosphate <=> Squalene. 2 trans,trans-Farnesyl diphosphate + NADPH + H+ <=> Squalene + 2 Diphosphate + NADP+ (R06223, EC 2.5.1.21). Catalysed by farnesyl-diphosphate farnesyltransferase: FDFT1.
- Lanosterol <=> 4,4-Dimethyl-5alpha-cholesta-8,14,24-trien-3beta-ol. Lanosterol + 6 Reduced ferredoxin + 6 H+ + 3 Oxygen <=> 4,4-Dimethyl-5alpha-cholesta-8,14,24-trien-3beta-ol + Formate + 6 Oxidized ferredoxin + 4 H2O (R12323, EC 1.14.15.36). Catalysed by sterol 14alpha-demethylase: CYP51A1.
- Zymosterol <=> 5alpha-Cholesta-7,24-dien-3beta-ol (R04804, EC 5.3.3.5). Catalysed by cholestenol Delta-isomerase: EBP.
- Desmosterol <=> Cholesterol. Cholesterol + NADP+ <=> Desmosterol + H+ + NADPH (R01457, EC 1.3.1.72). Catalysed by Delta24-sterol reductase: DHCR24.
- 7-Dehydrodesmosterol <=> 7-Dehydrocholesterol. 7-Dehydrodesmosterol + NADPH + H+ <=> 7-Dehydrocholesterol + NADP+ (R07507, EC 1.3.1.72). Catalysed by Delta24-sterol reductase: DHCR24.
- Lathosterol <=> 5alpha-Cholesta-7,24-dien-3beta-ol. Lathosterol + NADP+ <=> 5alpha-Cholesta-7,24-dien-3beta-ol + NADPH + H+ (R05703, EC 1.3.1.72). Catalysed by Delta24-sterol reductase: DHCR24.
- 2-Methylpropanoyl-CoA <=> 2-Methylprop-2-enoyl-CoA. 2-Methylpropanoyl-CoA + Acceptor <=> 2-Methylprop-2-enoyl-CoA + Reduced acceptor (R02661, EC 1.3.8.1, 1.3.8.5, 1.3.8.7, 1.3.99.-). Catalysed by butyryl-CoA dehydrogenase: ACADS; acyl-CoA dehydrogenase: ACADM; short-chain 2-methylacyl-CoA dehydrogenase: ACADSB; isobutyryl-CoA dehydrogenase: ACAD8 (103272064).
- 2-Methylprop-2-enoyl-CoA <=> (S)-3-Hydroxyisobutyryl-CoA. 2-Methylprop-2-enoyl-CoA + H2O <=> (S)-3-Hydroxyisobutyryl-CoA (R04224, EC 4.2.1.17). Catalysed by enoyl-CoA hydratase: ECHS1; enoyl-CoA hydratase / 3-hydroxyacyl-CoA dehydrogenase / 3,2-trans-enoyl-CoA isomerase: 103253098; enoyl-CoA hydratase / long-chain 3-hydroxyacyl-CoA dehydrogenase: HADHA.
- (S)-3-Hydroxyisobutyryl-CoA <=> (S)-3-Hydroxyisobutyrate. (S)-3-Hydroxyisobutyryl-CoA + H2O <=> CoA + (S)-3-Hydroxyisobutyrate (R05064, EC 3.1.2.4). Catalysed by 3-hydroxyisobutyryl-CoA hydrolase: 103255999.
- (S)-3-Hydroxyisobutyrate <=> (S)-Methylmalonate semialdehyde. (S)-3-Hydroxyisobutyrate + NAD+ <=> (S)-Methylmalonate semialdehyde + NADH + H+ (R05066, EC 1.1.1.31). Catalysed by 3-hydroxyisobutyrate dehydrogenase: 103256177, HIBADH (103266225).
- (S)-Methylmalonate semialdehyde <=> Propanoyl-CoA. (S)-Methylmalonate semialdehyde + CoA + NAD+ <=> Propanoyl-CoA + CO2 + NADH + H+ (R00935, EC 1.2.1.27). Catalysed by malonate-semialdehyde dehydrogenase (acetylating) / methylmalonate-semialdehyde dehydrogenase: ALDH6A1.
- (S)-Methylmalonate semialdehyde <=> Methylmalonate. (S)-Methylmalonate semialdehyde + NAD+ + H2O <=> Methylmalonate + NADH + H+ (R03869, EC 1.2.1.3). Catalysed by aldehyde dehydrogenase (NAD+): ALDH1B1, ALDH3A2, 103272785; aldehyde dehydrogenase family 9 member A1: ALDH9A1; aldehyde dehydrogenase family 7 member A1: ALDH7A1.
- (S)-Methylmalonate semialdehyde <=> Methylmalonate. Methylmalonate + Hydrogen peroxide <=> (S)-Methylmalonate semialdehyde + Oxygen + H2O (R03871, EC 1.2.3.1). Catalysed by aldehyde oxidase: 103271035, 103271036, AOX1.
- (S)-Methylmalonate semialdehyde <=> L-3-Aminoisobutanoate. L-3-Aminoisobutanoate + 2-Oxoglutarate <=> (S)-Methylmalonate semialdehyde + L-Glutamate (R04188, EC 2.6.1.22). Catalysed by 4-aminobutyrate aminotransferase / (S)-3-amino-2-methylpropionate transaminase: ABAT.
- 2-Methylpropanoyl-CoA <=> [Dihydrolipoyllysine-residue (2-methylpropanoyl)transferase] S-(2-methylpropanoyl)dihydrolipoyllysine. 2-Methylpropanoyl-CoA + Enzyme N6-(dihydrolipoyl)lysine <=> CoA + [Dihydrolipoyllysine-residue (2-methylpropanoyl)transferase] S-(2-methylpropanoyl)dihydrolipoyllysine (R02662, EC 2.3.1.168). Catalysed by 2-oxoisovalerate dehydrogenase E2 component (dihydrolipoyl transacylase): DBT.
- (9Z,12Z,15Z)-Octadecatrienoic acid <=> Phosphatidylcholine. Phosphatidylcholine + H2O <=> 1-Acyl-sn-glycero-3-phosphocholine + (9Z,12Z,15Z)-Octadecatrienoic acid (R07859, EC 3.1.1.4). Catalysed by secretory phospholipase A2: PLA2G12B (103253813), PLA2G3 (103258525), 103267254, PLA2G12A (103267947), PLA2G1B (103271798), PLA2G2E (103273316), PLA2G2A (103273317), PLA2G5 (103273319), PLA2G2F (103273326), PLA2G2C (103273327); phospholipase B1, membrane-associated: PLB1 (103250386); cytosolic phospholipase A2: PLA2G4B (103249839), 103249868, PLA2G4A (103254437), PLA2G4C (103256271), PLA2G4F (103261862), PLA2G4D (103261901); calcium-independent phospholipase A2: PLA2G6 (103250572); HRAS-like suppressor 3: 103256118, 103275746.
- Phosphatidylcholine <=> Phosphatidate. Phosphatidylcholine + H2O <=> Phosphatidate + Choline (R01310, EC 3.1.4.4). Catalysed by phospholipase D1/2: PLD1 (103263213), PLD2 (103276554); phospholipase D3/4: PLD4 (103257732), PLD3 (103272332).
- Phosphatidylcholine <=> Phosphatidylserine. Phosphatidylcholine + L-Serine <=> Phosphatidylserine + Choline (R07377). Catalysed by phosphatidylserine synthase 1: PTDSS1 (103258557).
- (9Z,12Z,15Z)-Octadecatrienoic acid <=> Phosphatidylcholine. Phosphatidylcholine + H2O <=> 2-Acyl-sn-glycero-3-phosphocholine + (9Z,12Z,15Z)-Octadecatrienoic acid (R07860, EC 3.1.1.32). Catalysed by HRAS-like suppressor 3: 103256118, 103275746.
- Phenylpyruvate <=> 2-Hydroxyphenylacetate. Phenylpyruvate + Oxygen <=> 2-Hydroxyphenylacetate + CO2 (R01372, EC 1.13.11.27). Catalysed by 4-hydroxyphenylpyruvate dioxygenase: HPD.
- Phenylpyruvate <=> 2-Hydroxy-3-phenylpropenoate (R01378, EC 5.3.2.1). Catalysed by phenylpyruvate tautomerase: MIF (103268853).
- L-Phenylalanine <=> Phenylpyruvate. L-Phenylalanine + H2O + Oxygen <=> Phenylpyruvate + Ammonia + Hydrogen peroxide (R00689, EC 1.4.3.2). Catalysed by L-amino-acid oxidase: IL4I1.
- Phenylacetic acid <=> Phenylacetaldehyde. Phenylacetaldehyde + NAD+ + H2O <=> Phenylacetic acid + NADH + H+ (R02536, EC 1.2.1.5). Catalysed by aldehyde dehydrogenase (NAD(P)+): ALDH3A1, 103276530.
- Phenylacetic acid <=> Phenylacetaldehyde. Phenylacetaldehyde + NADP+ + H2O <=> Phenylacetic acid + NADPH + H+ (R02537, EC 1.2.1.5). Catalysed by aldehyde dehydrogenase (NAD(P)+): ALDH3A1, 103276530.
- 3-Fumarylpyruvate <=> Fumarate + Pyruvate. 3-Fumarylpyruvate + H2O <=> Fumarate + Pyruvate (R01085, EC 3.7.1.5). Catalysed by acylpyruvate hydrolase: FAHD1 (103272854).
- Gentisate aldehyde <=> 2,5-Dihydroxybenzoate. 2,5-Dihydroxybenzoate + Hydrogen peroxide <=> Gentisate aldehyde + Oxygen + H2O (R02657, EC 1.2.3.1). Catalysed by aldehyde oxidase: 103271035, 103271036, AOX1.
- L-Phenylalanine <=> Phenethylamine. L-Phenylalanine <=> Phenethylamine + CO2 (R00699, EC 4.1.1.28). Catalysed by aromatic-L-amino-acid/L-tryptophan decarboxylase: DDC.
- L-Phenylalanine <=> L-Tyrosine. Tetrahydrobiopterin + L-Phenylalanine + Oxygen <=> Dihydrobiopterin + L-Tyrosine + H2O (R01795, EC 1.14.16.1). Catalysed by phenylalanine-4-hydroxylase: PAH (103264538).
- L-Tyrosine + 3,4-Dihydroxy-L-phenylalanine <=> Dopaquinone. 3,4-Dihydroxy-L-phenylalanine + L-Tyrosine + Oxygen <=> Dopaquinone + 3,4-Dihydroxy-L-phenylalanine + H2O (R02078, EC 1.14.18.1). Catalysed by tyrosinase: TYR.
- 3-(4-Hydroxyphenyl)pyruvate <=> 2-Hydroxy-3-(4-hydroxyphenyl)propenoate (R03342, EC 5.3.2.1). Catalysed by phenylpyruvate tautomerase: MIF.
- 4-Hydroxyphenylacetaldehyde <=> 4-Hydroxyphenylacetate. 4-Hydroxyphenylacetaldehyde + NAD+ + H2O <=> 4-Hydroxyphenylacetate + NADH + H+ (R02695, EC 1.2.1.5). Catalysed by aldehyde dehydrogenase (NAD(P)+): ALDH3A1, 103276530.
- 4-Hydroxyphenylacetaldehyde <=> 4-Hydroxyphenylacetate. 4-Hydroxyphenylacetaldehyde + NADP+ + H2O <=> 4-Hydroxyphenylacetate + NADPH + H+ (R02697, EC 1.2.1.5). Catalysed by aldehyde dehydrogenase (NAD(P)+): ALDH3A1, 103276530.
- Mandelonitrile <=> Prunasin. Prunasin + H2O <=> Mandelonitrile + D-Glucose (R02558, EC 3.2.1.21). Catalysed by beta-glucosidase: 103266714.
- Prunasin <=> Amygdalin. Prunasin + D-Glucose <=> Amygdalin + H2O (R02985, EC 3.2.1.21). Catalysed by beta-glucosidase: 103266714.
- Quercetin <=> Isoquercitrin. Isoquercitrin + H2O <=> Quercetin + beta-D-Glucose (R13065, EC 3.2.1.21). Catalysed by beta-glucosidase: 103266714.
- 4-Coumaryl alcohol <=> p-Hydroxyphenyl lignin (R04007, EC 1.11.1.7). Catalysed by peroxiredoxin 6: 103250332.
- Coniferyl alcohol <=> Guaiacyl lignin (R02596, EC 1.11.1.7). Catalysed by peroxiredoxin 6: 103250332.
- Sinapyl alcohol <=> Syringyl lignin (R03919, EC 1.11.1.7). Catalysed by peroxiredoxin 6: 103250332.
- cis-Aconitate <=> Itaconate. cis-Aconitate <=> Itaconate + CO2 (R02243, EC 4.1.1.6). Catalysed by aconitate decarboxylase: ACOD1 (103254970).
- Citrate <=> beta-Citryl-L-glutamate. ATP + Citrate + L-Glutamate <=> ADP + Orthophosphate + beta-Citryl-L-glutamate (R10677, EC 6.3.1.17). Catalysed by beta-citrylglutamate/N-acetylaspartylglutamate synthase: RIMKLB (103251714).
- 3-Phospho-D-glyceroyl phosphate <=> 2,3-Bisphospho-D-glycerate (R01662, EC 5.4.2.4). Catalysed by bisphosphoglycerate/phosphoglycerate mutase: BPGM.
- 2,3-Bisphospho-D-glycerate <=> 3-Phospho-D-glycerate. 2,3-Bisphospho-D-glycerate + Protein histidine <=> 3-Phospho-D-glycerate + Protein N(tau)-phospho-L-histidine (R01516, EC 5.4.2.11). Catalysed by bisphosphoglycerate/phosphoglycerate mutase: BPGM.
- 2,3-Bisphospho-D-glycerate <=> 2-Phospho-D-glycerate. 2,3-Bisphospho-D-glycerate + H2O <=> 2-Phospho-D-glycerate + Orthophosphate (R09532, EC 3.1.3.80). Catalysed by multiple inositol-polyphosphate phosphatase / 2,3-bisphosphoglycerate 3-phosphatase: MINPP1 (103273216).
- D-Ribulose 5-phosphate <=> D-Ribulose. ATP + D-Ribulose <=> ADP + D-Ribulose 5-phosphate (R01526, EC 2.7.1.47). Catalysed by D-ribulokinase: 103256117.
- GTP <=> GMP. GTP + H2O <=> GMP + Diphosphate (R00426, EC 3.6.1.9). Catalysed by ectonucleotide pyrophosphatase/phosphodiesterase family member 1/3: ENPP1, ENPP3.
- GMP <=> GDP. GDP + H2O <=> GMP + Orthophosphate (R00328, EC 3.6.1.5, 3.6.1.6). Catalysed by apyrase: ENTPD3, ENTPD1, ENTPD8; ectonucleoside triphosphate diphosphohydrolase 5/6: ENTPD5 (103253960), ENTPD6 (103271158); soluble calcium-activated nucleotidase 1: CANT1 (103249698); ectonucleoside triphosphate diphosphohydrolase 4: ENTPD4 (103265918).
- GDP <=> GTP. GTP + H2O <=> GDP + Orthophosphate (R00335, EC 3.6.1.5). Catalysed by apyrase: ENTPD3, ENTPD1, ENTPD8.
- Guanosine 3'-diphosphate 5'-triphosphate <=> Guanosine 3',5'-bis(diphosphate). Guanosine 3'-diphosphate 5'-triphosphate + H2O <=> Guanosine 3',5'-bis(diphosphate) + Orthophosphate (R03409, EC 3.6.1.11). Catalysed by exopolyphosphatase: PRUNE1 (103249877).
- Guanosine 3',5'-bis(diphosphate) <=> GDP. Guanosine 3',5'-bis(diphosphate) + H2O <=> GDP + Diphosphate (R00336, EC 3.1.7.2). Catalysed by guanosine-3',5'-bis(diphosphate) 3'-pyrophosphohydrolase: HDDC3 (103251649).
- GDP <=> GTP. GTP + Pyruvate <=> GDP + Phosphoenolpyruvate (R00430, EC 2.7.1.40). Catalysed by pyruvate kinase: PKM; pyruvate kinase isozymes R/L: PKLR.
- GTP <=> 3',5'-Cyclic GMP. GTP <=> 3',5'-Cyclic GMP + Diphosphate (R00434, EC 4.6.1.1, 4.6.1.2). Catalysed by adenylate cyclase 2: ADCY2 (103252919); adenylate cyclase 3: ADCY3 (103262642); adenylate cyclase 4: ADCY4 (103272228); adenylate cyclase 5: ADCY5 (103254816); adenylate cyclase 6: ADCY6 (103273462); adenylate cyclase 7: ADCY7 (103259338); adenylate cyclase 8: ADCY8 (103267869); adenylate cyclase 9: ADCY9 (103273680); guanylate cyclase soluble subunit alpha: 103250785, GUCY1A1 (103253703); guanylate cyclase soluble subunit beta: GUCY1B1 (103253702), 103268507; heat-stable enterotoxin receptor: GUCY2C (103274431); guanylate cyclase 2D/E: GUCY2D (103264653), 103266817; guanylate cyclase 2F: GUCY2F (103275592); atrial natriuretic peptide receptor 1: 103261740; atrial natriuretic peptide receptor 2: NPR2 (103265460); guanylate cyclase 2G: 103255846.
- 3',5'-Cyclic GMP <=> GMP. 3',5'-Cyclic GMP + H2O <=> GMP (R01234, EC 3.1.4.17, 3.1.4.35). Catalysed by rod cGMP-specific 3',5'-cyclic phosphodiesterase subunit alpha: PDE6A (103263373); cGMP-inhibited 3',5'-cyclic phosphodiesterase B: PDE3B (103270415); dual 3',5'-cyclic-AMP and -GMP phosphodiesterase 11: PDE11A (103260608); calcium/calmodulin-dependent 3',5'-cyclic nucleotide phosphodiesterase: PDE1A (103256541), PDE1B (103267670); rod cGMP-specific 3',5'-cyclic phosphodiesterase subunit beta: PDE6B (103266403); cone cGMP-specific 3',5'-cyclic phosphodiesterase subunit alpha': PDE6C (103253984); retinal rod rhodopsin-sensitive cGMP 3',5'-cyclic phosphodiesterase subunit delta: PDE6D (103275079); retinal rod rhodopsin-sensitive cGMP 3',5'-cyclic phosphodiesterase subunit gamma: PDE6G (103250238); retinal cone rhodopsin-sensitive cGMP 3',5'-cyclic phosphodiesterase subunit gamma: PDE6H (103273761); high affinity cGMP-specific 3',5'-cyclic phosphodiesterase 9: PDE9A (103272693); cGMP-specific 3',5'-cyclic phosphodiesterase: PDE5A (103269791); cGMP-dependent 3',5'-cyclic phosphodiesterase: PDE2A (103272564); cAMP and cAMP-inhibited cGMP 3',5'-cyclic phosphodiesterase 10: PDE10A (103276594); cGMP-inhibited 3',5'-cyclic phosphodiesterase A: PDE3A (103258180).
- Guanine <=> GMP. GMP + Diphosphate <=> Guanine + 5-Phospho-alpha-D-ribose 1-diphosphate (R01229, EC 2.4.2.8). Catalysed by hypoxanthine phosphoribosyltransferase: HPRT1 (103268697).
- Xanthine <=> Xanthosine 5'-phosphate. Xanthosine 5'-phosphate + Diphosphate <=> Xanthine + 5-Phospho-alpha-D-ribose 1-diphosphate (R02142, EC 2.4.2.8). Catalysed by hypoxanthine phosphoribosyltransferase: HPRT1.
- Xanthosine 5'-phosphate <=> Xanthosine. Xanthosine 5'-phosphate + H2O <=> Xanthosine + Orthophosphate (R02719, EC 3.1.3.5). Catalysed by 5'-nucleotidase: 103255941, NT5C1A, NT5C2, NT5M, NT5C; 5'-nucleotidase: NT5E.
- Xanthosine <=> Xanthine. Xanthosine + Orthophosphate <=> Xanthine + alpha-D-Ribose 1-phosphate (R02297, EC 2.4.2.1). Catalysed by purine-nucleoside phosphorylase: PNP.
- 1-Methylxanthine <=> 1,7-Dimethylxanthine. 1,7-Dimethylxanthine <=> 1-Methylxanthine (R07943, EC 1.14.14.1). Catalysed by cytochrome P450 family 1 subfamily A2: CYP1A2.
- 1,7-Dimethylxanthine <=> 5-Acetylamino-6-formylamino-3-methyluracil (R07940, EC 2.3.1.5). Catalysed by arylamine N-acetyltransferase: 103262334, 103263194.
- 1,7-Dimethylxanthine <=> 1,7-Dimethyluric acid (R07945, EC 1.14.14.1). Catalysed by cytochrome P450 family 1 subfamily A2: CYP1A2.
- 1,7-Dimethylxanthine <=> 1,7-Dimethyluric acid. 1,7-Dimethylxanthine + Oxygen + H2O <=> 1,7-Dimethyluric acid + Hydrogen peroxide (R07977, EC 1.17.3.2). Catalysed by xanthine dehydrogenase/oxidase: XDH.
- dGTP <=> dGMP. dGTP + H2O <=> dGMP + Diphosphate (R01855, EC 3.6.1.-). Catalysed by XTP/dITP diphosphohydrolase: ITPA (103249352).
- Deoxyguanosine <=> dGMP. ATP + Deoxyguanosine <=> ADP + dGMP (R01967, EC 2.7.1.113). Catalysed by deoxycitidine/deoxyadenosine/deoxyguanosine kinase: DCK (103265560); deoxyguanosine kinase: DGUOK (103266742).
- Deoxyguanosine <=> dGMP. dGMP + H2O <=> Deoxyguanosine + Orthophosphate (R01968, EC 3.1.3.5, 3.1.3.89). Catalysed by 5'-nucleotidase: 103255941, NT5C1A, NT5C2, NT5M, NT5C; 5'-deoxynucleotidase: HDDC2 (103267517); 5'-nucleotidase: NT5E.
- Deoxyguanosine <=> Guanine. Deoxyguanosine + Orthophosphate <=> Guanine + 2-Deoxy-D-ribose 1-phosphate (R01969, EC 2.4.2.1). Catalysed by purine-nucleoside phosphorylase: PNP.
- Dihydrofolate <=> Folate. Dihydrofolate + NAD+ <=> Folate + NADH + H+ (R02235, EC 1.5.1.3). Catalysed by dihydrofolate reductase: DHFR.
- Folate <=> Tetrahydrofolate. Tetrahydrofolate + 2 NAD+ <=> Folate + 2 NADH + 2 H+ (R00937, EC 1.5.1.3). Catalysed by dihydrofolate reductase: DHFR.
- Tetrahydrofolate <=> 10-Formyltetrahydrofolate. 10-Formyltetrahydrofolate + NADP+ + H2O <=> Tetrahydrofolate + CO2 + NADPH + H+ (R00941, EC 1.5.1.6). Catalysed by formyltetrahydrofolate dehydrogenase: ALDH1L2 (103273966), ALDH1L1 (103276884).
- 5,10-Methylenetetrahydrofolate <=> 5-Methyltetrahydrofolate. 5-Methyltetrahydrofolate + NADP+ <=> 5,10-Methylenetetrahydrofolate + NADPH + H+ (R01224, EC 1.5.1.53). Catalysed by methylenetetrahydrofolate reductase (NADPH): MTHFR (103266205).
- Tetrahydrofolate <=> Folinic acid. Folinic acid + L-Glutamate <=> Tetrahydrofolate + N-Formyl-L-glutamate (R03189, EC 2.1.2.5). Catalysed by glutamate formiminotransferase / formiminotetrahydrofolate cyclodeaminase: FTCD.
- Folinic acid <=> 5,10-Methenyltetrahydrofolate. ATP + Folinic acid + H+ <=> ADP + Orthophosphate + 5,10-Methenyltetrahydrofolate (R02301, EC 6.3.3.2). Catalysed by 5-formyltetrahydrofolate cyclo-ligase: MTHFS (103261676).
- 5,10-Methenyltetrahydrofolate <=> 5-Formiminotetrahydrofolate. 5-Formiminotetrahydrofolate + H+ <=> 5,10-Methenyltetrahydrofolate + Ammonia (R02302, EC 4.3.1.4). Catalysed by glutamate formiminotransferase / formiminotetrahydrofolate cyclodeaminase: FTCD.
- Tetrahydrofolate <=> 10-Formyltetrahydrofolate. L-Methionyl-tRNA + 10-Formyltetrahydrofolate <=> Tetrahydrofolate + N-Formylmethionyl-tRNA (R03940, EC 2.1.2.9). Catalysed by methionyl-tRNA formyltransferase: MTFMT (103270802).
- Folate <=> Tetrahydrofolate. Tetrahydrofolate + 2 NADP+ <=> Folate + 2 NADPH + 2 H+ (R00940, EC 1.5.1.3). Catalysed by dihydrofolate reductase: DHFR.
- Dihydrofolate <=> Folate. Dihydrofolate + NADP+ <=> Folate + NADPH + H+ (R02236, EC 1.5.1.3). Catalysed by dihydrofolate reductase: DHFR.
- L-Methionine <=> 4-Methylthio-2-oxobutanoic acid. L-Methionine + H2O + Oxygen <=> 4-Methylthio-2-oxobutanoic acid + Ammonia + Hydrogen peroxide (R00648, EC 1.4.3.2). Catalysed by L-amino-acid oxidase: IL4I1.
- Methanethiol <=> Hydrogen sulfide. Methanethiol + Oxygen + H2O <=> Hydrogen sulfide + Formaldehyde + Hydrogen peroxide (R01851, EC 1.8.3.4). Catalysed by methanethiol oxidase: SELENBP1 (103274340).
- Thiosulfate <=> Sulfite. Thiosulfate + Cyanide ion <=> Sulfite + Thiocyanate (R01931, EC 2.8.1.1). Catalysed by thiosulfate/3-mercaptopyruvate sulfurtransferase: TST.
- ADP <=> AMP. ADP + H2O <=> AMP + Orthophosphate (R00122, EC 3.6.1.5). Catalysed by apyrase: ENTPD3, ENTPD1, ENTPD8.
- AMP <=> Adenosine. ATP + Adenosine <=> ADP + AMP (R00185, EC 2.7.1.20). Catalysed by adenosine kinase: ADK (103265227).
- Adenosine <=> Adenine. Adenosine + Orthophosphate <=> Adenine + alpha-D-Ribose 1-phosphate (R01561, EC 2.4.2.1). Catalysed by purine-nucleoside phosphorylase: PNP; purine-nucleoside/S-methyl-5'-thioadenosine phosphorylase / adenosine deaminase: LACC1.
- AMP <=> Adenine. AMP + Diphosphate <=> Adenine + 5-Phospho-alpha-D-ribose 1-diphosphate (R00190, EC 2.4.2.7). Catalysed by adenine phosphoribosyltransferase: APRT (103277360).
- P1,P4-Bis(5'-adenosyl)tetraphosphate <=> ATP. P1,P4-Bis(5'-adenosyl)tetraphosphate + H2O <=> ATP + AMP (R00184, EC 3.6.1.17). Catalysed by bis(5'-nucleosidyl)-tetraphosphatase: NUDT2 (103273491).
- ATP <=> AMP. ATP + H2O <=> AMP + Diphosphate (R00087, EC 3.6.1.9). Catalysed by ectonucleotide pyrophosphatase/phosphodiesterase family member 1/3: ENPP1, ENPP3.
- ATP <=> 3',5'-Cyclic AMP. ATP <=> 3',5'-Cyclic AMP + Diphosphate (R00089, EC 4.6.1.1). Catalysed by adenylate cyclase 2: ADCY2; adenylate cyclase 3: ADCY3; adenylate cyclase 4: ADCY4; adenylate cyclase 5: ADCY5; adenylate cyclase 6: ADCY6; adenylate cyclase 7: ADCY7; adenylate cyclase 8: ADCY8; adenylate cyclase 9: ADCY9.
- 3',5'-Cyclic AMP <=> AMP. 3',5'-Cyclic AMP + H2O <=> AMP (R00191, EC 3.1.4.17, 3.1.4.53). Catalysed by cAMP-specific phosphodiesterase 4: PDE4A (103250949), PDE4B (103261301), PDE4D (103261890); cGMP-inhibited 3',5'-cyclic phosphodiesterase B: PDE3B; dual 3',5'-cyclic-AMP and -GMP phosphodiesterase 11: PDE11A; calcium/calmodulin-dependent 3',5'-cyclic nucleotide phosphodiesterase: PDE1A, PDE1B; cGMP-dependent 3',5'-cyclic phosphodiesterase: PDE2A; high affinity cAMP-specific 3',5'-cyclic phosphodiesterase 7: PDE7B (103256322), PDE7A (103269300); high affinity cAMP-specific and IBMX-insensitive 3',5'-cyclic phosphodiesterase 8: PDE8B (103255592), PDE8A (103264425); cAMP and cAMP-inhibited cGMP 3',5'-cyclic phosphodiesterase 10: PDE10A; cGMP-inhibited 3',5'-cyclic phosphodiesterase A: PDE3A.
- dATP <=> dADP. dATP + Pyruvate <=> dADP + Phosphoenolpyruvate (R01138, EC 2.7.1.40). Catalysed by pyruvate kinase: PKM; pyruvate kinase isozymes R/L: PKLR.
- dADP <=> dAMP. ATP + dAMP <=> ADP + dADP (R01547, EC 2.7.4.3). Catalysed by adenylate kinase: AK1, 103250167, AK2, 103251725, AK4, 110594352; adenylate kinase: AK6; adenylate/nucleoside-diphosphate kinase: 103271570, AK9.

The pathway described above: Metabolic pathways - Carlito syrichta (Philippine tarsier)
KEGG pathway csyr01100
